# Cardiolipin Biosynthesis CL(i-15:0/18:2(9Z,11Z)/i-24:0/i-24:0) (SMP0703280)

Organism: Rattus norvegicus
Category: Metabolite Pathway / Metabolic
Propagated by homology from SMP0242475

## Description
Cardiolipin (CL) is an important component of the inner mitochondrial membrane where it constitutes about 20% of the total lipid composition. It is essential for the optimal function of numerous enzymes that are involved in mitochondrial energy metabolism (Wikipedia). Cardiolipin biosynthesis occurs mainly in the mitochondria, but there also exists an alternative synthesis route for CDP-diacylglycerol that takes place in the endoplasmic reticulum. This second route may supplement this pathway. All membrane-localized enzymes are coloured dark green in the image. First, dihydroxyacetone phosphate (or glycerone phosphate) from glycolysis is used by the cytosolic enzyme glycerol-3-phosphate dehydrogenase [NAD(+)] to synthesize sn-glycerol 3-phosphate. Second, the mitochondrial outer membrane enzyme glycerol-3-phosphate acyltransferase esterifies an acyl-group to the sn-1 position of sn-glycerol 3-phosphate to form 1-acyl-sn-glycerol 3-phosphate (lysophosphatidic acid or LPA). Third, the enzyme 1-acyl-sn-glycerol-3-phosphate acyltransferase converts LPA into phosphatidic acid (PA or 1,2-diacyl-sn-glycerol 3-phosphate) by esterifying an acyl-group to the sn-2 position of the glycerol backbone. PA is then transferred to the inner mitochondrial membrane to continue cardiolipin synthesis. Fourth, magnesium-dependent phosphatidate cytidylyltransferase catalyzes the conversion of PA into CDP-diacylglycerol. Fifth, CDP-diacylglycerol--glycerol-3-phosphate 3-phosphatidyltransferase synthesizes phosphatidylglycerophosphate (PGP). Sixth, phosphatidylglycerophosphatase and protein-tyrosine phosphatase dephosphorylates PGP to form phosphatidylglycerol (PG). Last, cardiolipin synthase catalyzes the synthesis of cardiolipin by transferring a phosphatidyl group from a second CDP-diacylglycerol to PG. It requires a divalent metal cation cofactor.

## References
PMID 15057822, PMID 22673903, PMID 15489334, PMID 15632090